SRR9275541.asm1 (Gibbons-Lab/2021_microbiome_course_data): Propanoate metabolism
Organism: an organism or community that the file does not name
6 reactions and 6 genes.
The model file names no subsystems; reactions are grouped by the subsystem or pathway that their identifiers have in BiGG, VMH, KEGG or MetaCyc, so a group may be only a fragment of its pathway.

1. Acetyl-CoA synthase (propionate), EC 6.2.1.17
   ATP + CoA + Propionate (n-C3:0) -> AMP + Propanoyl-CoA + Diphosphate  (cytosol)
   Genes: k141_199_9

2. PACPT_1
   CoA + Propionyladenylate <-> AMP + Propanoyl-CoA  (cytosol)
   Genes: k141_199_9

3. Propionyl-CoA carboxylase, EC 6.4.1.3
   ATP + Bicarbonate + Propanoyl-CoA -> ADP + H+ + (S)-Methylmalonyl-CoA + Phosphate  (cytosol)
   Genes: k141_126_13 or k141_193_30 or k141_195_63 or (k141_160_2 and k141_193_30)

4. PPNDH2
   FAD + Propanoyl-CoA <-> FADH2 + Propenoyl-CoA  (cytosol)
   Genes: k141_164_31

5. APAT_1
   ATP + Propionate (n-C3:0) <-> Propionyladenylate + Diphosphate  (cytosol)
   Genes: k141_199_9

6. (S)-Methylmalonate semialdehyde:NAD+ oxidoreductase (CoA-propanoylating), EC 1.2.1.27
   CoA + (S)-Methylmalonate semialdehyde + NAD+ -> CO2 + NADH + Propanoyl-CoA  (cytosol)
   Genes: k141_164_31

Genes: k141_199_9, k141_164_31, k141_126_13, k141_193_30, k141_195_63, k141_160_2